A KEGG organism pathway
Organism: Sphingobium indicum B90A (Prokaryotes > Bacteria > Alphaproteobacteria > Sphingobium)
Projected from a reference pathway through KEGG orthologs, so not all of it need apply to this organism.

Reaction sequence 1
1. Acetyl-CoA + Oxaloacetate <=> Citrate. Citrate + CoA <=> Acetyl-CoA + H2O + Oxaloacetate (R00351, EC 2.3.3.1). Catalysed by citrate synthase: gltA (SIDU_09600).
2. Citrate => Isocitrate. Citrate <=> cis-Aconitate + H2O (R01325, EC 4.2.1.3). Catalysed by aconitate hydratase A / 2-methylisocitrate dehydratase: SIDU_03800. Then: Isocitrate <=> cis-Aconitate + H2O (R01900, EC 4.2.1.3). Catalysed by aconitate hydratase A / 2-methylisocitrate dehydratase: SIDU_03800. Alternatively: Citrate <=> Isocitrate (R01324, EC 4.2.1.3). Catalysed by aconitate hydratase A / 2-methylisocitrate dehydratase: SIDU_03800.
3. Isocitrate => 2-Oxoglutarate. Isocitrate + NADP+ <=> Oxalosuccinate + NADPH + H+ (R01899, EC 1.1.1.42). Catalysed by isocitrate dehydrogenase: SIDU_02905. Then: Oxalosuccinate <=> 2-Oxoglutarate + CO2 (R00268, EC 1.1.1.42). Catalysed by isocitrate dehydrogenase: SIDU_02905. Alternatively: Isocitrate + NADP+ <=> 2-Oxoglutarate + CO2 + NADPH + H+ (R00267, EC 1.1.1.42). Catalysed by isocitrate dehydrogenase: SIDU_02905.
4. 2-Oxoglutarate + Enzyme N6-(lipoyl)lysine => [Dihydrolipoyllysine-residue succinyltransferase] S-succinyldihydrolipoyllysine. 2-Oxoglutarate + Thiamin diphosphate <=> 3-Carboxy-1-hydroxypropyl-ThPP + CO2 (R00621, EC 1.2.4.2). Catalysed by 2-oxoglutarate dehydrogenase E1 component: sucA (SIDU_02850). Then: 3-Carboxy-1-hydroxypropyl-ThPP + Enzyme N6-(lipoyl)lysine <=> [Dihydrolipoyllysine-residue succinyltransferase] S-succinyldihydrolipoyllysine + Thiamin diphosphate (R03316, EC 1.2.4.2). Catalysed by 2-oxoglutarate dehydrogenase E1 component: sucA. Alternatively: 2-Oxoglutarate + Enzyme N6-(lipoyl)lysine <=> [Dihydrolipoyllysine-residue succinyltransferase] S-succinyldihydrolipoyllysine + CO2 (R01700, EC 1.2.4.2). Catalysed by 2-oxoglutarate dehydrogenase E1 component: sucA.
5. [Dihydrolipoyllysine-residue succinyltransferase] S-succinyldihydrolipoyllysine => Succinyl-CoA + Enzyme N6-(dihydrolipoyl)lysine. Succinyl-CoA + Enzyme N6-(dihydrolipoyl)lysine <=> CoA + [Dihydrolipoyllysine-residue succinyltransferase] S-succinyldihydrolipoyllysine (R02570, EC 2.3.1.61). Catalysed by 2-oxoglutarate dehydrogenase E2 component (dihydrolipoamide succinyltransferase): SIDU_02855.
6. Enzyme N6-(dihydrolipoyl)lysine => Enzyme N6-(lipoyl)lysine. Enzyme N6-(dihydrolipoyl)lysine + NAD+ <=> Enzyme N6-(lipoyl)lysine + NADH + H+ (R07618, EC 1.8.1.4). Catalysed by dihydrolipoyl dehydrogenase: SIDU_02865, SIDU_05045.
7. Succinyl-CoA <=> Succinate. ATP + Succinate + CoA <=> ADP + Orthophosphate + Succinyl-CoA (R00405, EC 6.2.1.5). Catalysed by succinyl-CoA synthetase alpha subunit: SIDU_02845; succinyl-CoA synthetase beta subunit: sucC (SIDU_08450). Alternatively: Succinyl-CoA + Acetate <=> Acetyl-CoA + Succinate (R10343, EC 2.8.3.18). Catalysed by succinyl-CoA:acetate CoA-transferase: SIDU_13960.
8. Succinate <=> Fumarate. Quinone + Succinate <=> Hydroquinone + Fumarate (R02164, EC 1.3.5.1). Catalysed by succinate dehydrogenase flavoprotein subunit: SIDU_08870; succinate dehydrogenase iron-sulfur subunit: SIDU_02825; succinate dehydrogenase cytochrome b subunit: SIDU_08880; succinate dehydrogenase membrane anchor subunit: SIDU_08875.
9. Fumarate <=> (S)-Malate. (S)-Malate <=> Fumarate + H2O (R01082, EC 4.2.1.2). Catalysed by fumarate hydratase, class I: SIDU_13075; fumarate hydratase, class II: SIDU_06835.
10. (S)-Malate <=> Oxaloacetate. (S)-Malate + NAD+ <=> Oxaloacetate + NADH + H+ (R00342, EC 1.1.1.37). Catalysed by malate dehydrogenase: SIDU_02840.

Reaction sequence 2
1. Glycerone phosphate <=> D-Glyceraldehyde 3-phosphate. D-Glyceraldehyde 3-phosphate <=> Glycerone phosphate (R01015, EC 5.3.1.1). Catalysed by triosephosphate isomerase (TIM): SIDU_06575.
2. D-Glyceraldehyde 3-phosphate <=> 3-Phospho-D-glyceroyl phosphate. D-Glyceraldehyde 3-phosphate + Orthophosphate + NAD+ <=> 3-Phospho-D-glyceroyl phosphate + NADH + H+ (R01061, EC 1.2.1.12). Catalysed by glyceraldehyde 3-phosphate dehydrogenase (phosphorylating): gapA (SIDU_07735).
3. 3-Phospho-D-glyceroyl phosphate <=> 3-Phospho-D-glycerate. ATP + 3-Phospho-D-glycerate <=> ADP + 3-Phospho-D-glyceroyl phosphate (R01512, EC 2.7.2.3). Catalysed by phosphoglycerate kinase: pgk (SIDU_07730).
4. 3-Phospho-D-glycerate <=> 2-Phospho-D-glycerate. 2-Phospho-D-glycerate <=> 3-Phospho-D-glycerate (R01518, EC 5.4.2.11). Catalysed by 2,3-bisphosphoglycerate-dependent phosphoglycerate mutase: gpmA (SIDU_03910); 2,3-bisphosphoglycerate-dependent phosphoglycerate mutase: SIDU_12840.
5. 2-Phospho-D-glycerate <=> Phosphoenolpyruvate. 2-Phospho-D-glycerate <=> Phosphoenolpyruvate + H2O (R00658, EC 4.2.1.11). Catalysed by enolase 1/2/3: eno (SIDU_07365).
6. Phosphoenolpyruvate => Pyruvate. ATP + Pyruvate <=> ADP + Phosphoenolpyruvate (R00200, EC 2.7.1.40). Catalysed by pyruvate kinase: SIDU_13635.

Reaction sequence 3 (genes listed for only part of it)
1. Acetyl-CoA + Oxaloacetate <=> Citrate. Reaction R00351 (gltA), as in step 1 of reaction sequence 1.
2. Citrate => cis-Aconitate. Reaction R01325 (SIDU_03800), as in step 2 of reaction sequence 1.
3. cis-Aconitate => Isocitrate. Reaction R01900 (SIDU_03800), as in step 2 of reaction sequence 1.
4. Isocitrate => Glyoxylate. Isocitrate <=> Succinate + Glyoxylate (R00479, EC 4.1.3.1). Catalysed by isocitrate/methylisocitrate lyase: SIDU_00700.
5. Acetyl-CoA + Glyoxylate => (S)-Malate. (S)-Malate + CoA <=> Acetyl-CoA + H2O + Glyoxylate (R00472, EC 2.3.3.9). Catalysed by malate synthase: SIDU_04565. Alternatively: L-Malyl-CoA <=> Acetyl-CoA + Glyoxylate (R00473). No gene is listed for this reaction. Then: L-Malyl-CoA + H2O <=> (S)-Malate + CoA (R10612, EC 3.1.2.30). Catalysed by (3S)-malyl-CoA thioesterase: SIDU_01380.
6. (S)-Malate <=> Oxaloacetate. Reaction R00342 (SIDU_02840), as in step 10 of reaction sequence 1.

Reaction sequence 4
1. D-Fructose 6-phosphate + D-Glyceraldehyde 3-phosphate <=> D-Erythrose 4-phosphate + D-Xylulose 5-phosphate (R01067, EC 2.2.1.1). Catalysed by transketolase: SIDU_07740.
2. D-Erythrose 4-phosphate + D-Fructose 6-phosphate <=> Sedoheptulose 7-phosphate + D-Glyceraldehyde 3-phosphate. Sedoheptulose 7-phosphate + D-Glyceraldehyde 3-phosphate <=> D-Erythrose 4-phosphate + D-Fructose 6-phosphate (R08575, EC 2.2.1.2). Catalysed by transaldolase: SIDU_01445.
3. Sedoheptulose 7-phosphate + D-Glyceraldehyde 3-phosphate <=> D-Ribose 5-phosphate + D-Xylulose 5-phosphate (R01641, EC 2.2.1.1). Catalysed by transketolase: SIDU_07740.
4. D-Xylulose 5-phosphate <=> D-Ribulose 5-phosphate. D-Ribulose 5-phosphate <=> D-Xylulose 5-phosphate (R01529, EC 5.1.3.1). Catalysed by ribulose-phosphate 3-epimerase: SIDU_14065.
5. D-Ribulose 5-phosphate <=> D-Ribose 5-phosphate. D-Ribose 5-phosphate <=> D-Ribulose 5-phosphate (R01056, EC 5.3.1.6). Catalysed by ribose 5-phosphate isomerase B: SIDU_04470.

Reaction sequence 5
1. beta-D-Glucose 6-phosphate => D-Glucono-1,5-lactone 6-phosphate. beta-D-Glucose 6-phosphate + NADP+ <=> D-Glucono-1,5-lactone 6-phosphate + NADPH + H+ (R02736, EC 1.1.1.363, 1.1.1.49). Catalysed by glucose-6-phosphate 1-dehydrogenase: SIDU_04930, SIDU_16590.
2. D-Glucono-1,5-lactone 6-phosphate => 6-Phospho-D-gluconate. D-Glucono-1,5-lactone 6-phosphate + H2O <=> 6-Phospho-D-gluconate (R02035, EC 3.1.1.31). Catalysed by 6-phosphogluconolactonase: SIDU_16595.
3. 6-Phospho-D-gluconate => 2-Dehydro-3-deoxy-6-phospho-D-gluconate. 6-Phospho-D-gluconate <=> 2-Dehydro-3-deoxy-6-phospho-D-gluconate + H2O (R02036, EC 4.2.1.12). Catalysed by phosphogluconate dehydratase: SIDU_04925, SIDU_16600.
4. 2-Dehydro-3-deoxy-6-phospho-D-gluconate <=> D-Glyceraldehyde 3-phosphate + Pyruvate (R05605, EC 4.1.2.14). Catalysed by 2-dehydro-3-deoxyphosphogluconate aldolase / (4S)-4-hydroxy-2-oxoglutarate aldolase: SIDU_04915, SIDU_16610.

Reaction sequence 6
1. Glycine + Lipoylprotein <=> [Protein]-S8-aminomethyldihydrolipoyllysine + CO2 (R03425, EC 1.4.4.2). Catalysed by glycine cleavage system P protein (glycine dehydrogenase) subunit 1: SIDU_00945; glycine cleavage system P protein (glycine dehydrogenase) subunit 2: SIDU_00950.
2. [Protein]-S8-aminomethyldihydrolipoyllysine + Tetrahydrofolate <=> Dihydrolipoylprotein + 5,10-Methylenetetrahydrofolate + Ammonia (R04125, EC 2.1.2.10). Catalysed by glycine cleavage system T protein (aminomethyltransferase): SIDU_00935.
3. Dihydrolipoylprotein => Lipoylprotein. Dihydrolipoylprotein + NAD+ <=> Lipoylprotein + NADH + H+ (R03815, EC 1.8.1.4). Catalysed by dihydrolipoyl dehydrogenase: SIDU_02865, SIDU_05045.
4. From the substrate of step 2: Glycine + Tetrahydrofolate => Ammonia + 5,10-Methylenetetrahydrofolate. Glycine + Tetrahydrofolate + NAD+ <=> 5,10-Methylenetetrahydrofolate + Ammonia + CO2 + NADH + H+ (R01221, EC 1.4.1.27). Catalysed by glycine cleavage system P protein (glycine dehydrogenase) subunit 1: SIDU_00945; glycine cleavage system P protein (glycine dehydrogenase) subunit 2: SIDU_00950; dihydrolipoyl dehydrogenase: SIDU_02865, SIDU_05045; glycine cleavage system T protein (aminomethyltransferase): SIDU_00935; glycine cleavage system H protein: SIDU_00940.

Reaction sequence 7
1. 3-Phospho-D-glycerate => 3-Phosphonooxypyruvate. 3-Phospho-D-glycerate + NAD+ <=> 3-Phosphonooxypyruvate + NADH + H+ (R01513, EC 1.1.1.95). Catalysed by D-3-phosphoglycerate dehydrogenase / 2-oxoglutarate reductase: SIDU_17030.
2. 3-Phosphonooxypyruvate => O-Phospho-L-serine. O-Phospho-L-serine + 2-Oxoglutarate <=> 3-Phosphonooxypyruvate + L-Glutamate (R04173, EC 2.6.1.52). Catalysed by phosphoserine aminotransferase: SIDU_17025.
3. O-Phospho-L-serine => L-Serine. O-Phospho-L-serine + H2O <=> L-Serine + Orthophosphate (R00582, EC 3.1.3.3). Catalysed by phosphoserine phosphatase: SIDU_07260.

Reaction sequence 8
1. Propanoyl-CoA => (S)-Methylmalonyl-CoA. ATP + Propanoyl-CoA + HCO3- <=> ADP + Orthophosphate + (S)-Methylmalonyl-CoA (R01859, EC 6.4.1.3). Catalysed by propionyl-CoA carboxylase alpha subunit: SIDU_05830; propionyl-CoA carboxylase beta subunit: SIDU_05810.
2. (S)-Methylmalonyl-CoA => (R)-Methylmalonyl-CoA. (R)-Methylmalonyl-CoA <=> (S)-Methylmalonyl-CoA (R02765, EC 5.1.99.1). Catalysed by methylmalonyl-CoA/ethylmalonyl-CoA epimerase: SIDU_05815.
3. (R)-Methylmalonyl-CoA <=> Succinyl-CoA (R00833, EC 5.4.99.2). Catalysed by methylmalonyl-CoA mutase: SIDU_05820.

Reaction sequence 9
1. L-Serine => O-Acetyl-L-serine. L-Serine + Acetyl-CoA <=> O-Acetyl-L-serine + CoA (R00586, EC 2.3.1.30). Catalysed by serine O-acetyltransferase: SIDU_02260, SIDU_04025.
2. O-Acetyl-L-serine + Hydrogen sulfide => L-Cysteine. O-Acetyl-L-serine + Hydrogen sulfide <=> L-Cysteine + Acetate (R00897, EC 2.5.1.47). Catalysed by cysteine synthase: SIDU_00825, SIDU_09130.

Reaction sequence 10
1. (S)-Malate <=> Pyruvate + CO2. (S)-Malate + NADP+ <=> Pyruvate + CO2 + NADPH + H+ (R00216, EC 1.1.1.40). Catalysed by malate dehydrogenase (oxaloacetate-decarboxylating)(NADP+): SIDU_04555, SIDU_15885.
2. Pyruvate => Phosphoenolpyruvate. ATP + Pyruvate + Orthophosphate <=> AMP + Phosphoenolpyruvate + Diphosphate (R00206, EC 2.7.9.1). Catalysed by pyruvate, orthophosphate dikinase: SIDU_05460.

Reaction sequence 11 (genes listed for only part of it)
1. CO2 + D-Ribulose 1,5-bisphosphate => 3-Phospho-D-glycerate. Reaction R00024. No gene is listed for this step.
2. 3-Phospho-D-glycerate <=> 3-Phospho-D-glyceroyl phosphate. Reaction R01512 (pgk), as in step 3 of reaction sequence 2.
3. 3-Phospho-D-glyceroyl phosphate <=> D-Glyceraldehyde 3-phosphate. Reaction R01061 (gapA), as in step 2 of reaction sequence 2.
4. D-Glyceraldehyde 3-phosphate <=> Glycerone phosphate. Reaction R01015 (SIDU_06575), as in step 1 of reaction sequence 2.
5. D-Glyceraldehyde 3-phosphate + Glycerone phosphate <=> D-Fructose 1,6-bisphosphate. D-Fructose 1,6-bisphosphate <=> Glycerone phosphate + D-Glyceraldehyde 3-phosphate (R01068, EC 4.1.2.13). Catalysed by fructose-bisphosphate aldolase, class I: SIDU_07725.
6. D-Fructose 1,6-bisphosphate => D-Fructose 6-phosphate. D-Fructose 1,6-bisphosphate + H2O <=> D-Fructose 6-phosphate + Orthophosphate (R00762, EC 3.1.3.11). Catalysed by fructose-1,6-bisphosphatase I: SIDU_08495; fructose-1,6-bisphosphatase II / sedoheptulose-1,7-bisphosphatase: glpX (SIDU_10150).
7. D-Fructose 6-phosphate + D-Glyceraldehyde 3-phosphate <=> D-Erythrose 4-phosphate + D-Xylulose 5-phosphate. Reaction R01067 (SIDU_07740), as in step 1 of reaction sequence 4.
8. D-Erythrose 4-phosphate + Glycerone phosphate => Sedoheptulose 1,7-bisphosphate. Sedoheptulose 1,7-bisphosphate <=> Glycerone phosphate + D-Erythrose 4-phosphate (R01829, EC 4.1.2.13). Catalysed by fructose-bisphosphate aldolase, class I: SIDU_07725.
9. From the product of step 7: D-Erythrose 4-phosphate + D-Fructose 6-phosphate <=> Sedoheptulose 7-phosphate + D-Glyceraldehyde 3-phosphate. Reaction R08575 (SIDU_01445), as in step 2 of reaction sequence 4.
10. From the product of step 8: Sedoheptulose 1,7-bisphosphate => Sedoheptulose 7-phosphate. Sedoheptulose 1,7-bisphosphate + H2O <=> Sedoheptulose 7-phosphate + Orthophosphate (R01845, EC 3.1.3.11, 3.1.3.37). Catalysed by fructose-1,6-bisphosphatase II / sedoheptulose-1,7-bisphosphatase: glpX.
11. Sedoheptulose 7-phosphate + D-Glyceraldehyde 3-phosphate <=> D-Ribose 5-phosphate + D-Xylulose 5-phosphate. Reaction R01641 (SIDU_07740), as in step 3 of reaction sequence 4.
12. D-Ribose 5-phosphate <=> D-Ribulose 5-phosphate. Reaction R01056 (SIDU_04470), as in step 5 of reaction sequence 4.
13. From the product of step 11: D-Xylulose 5-phosphate <=> D-Ribulose 5-phosphate. Reaction R01529 (SIDU_14065), as in step 4 of reaction sequence 4.
14. D-Ribulose 5-phosphate => D-Ribulose 1,5-bisphosphate. Reaction R01523. No gene is listed for this step.

Reaction sequence 12 (genes listed for only part of it)
1. beta-D-Glucose 6-phosphate => D-Glucono-1,5-lactone 6-phosphate. Reaction R02736 (SIDU_04930, SIDU_16590), as in step 1 of reaction sequence 5. Alternatively: beta-D-Glucose 6-phosphate + NAD+ <=> D-Glucono-1,5-lactone 6-phosphate + NADH + H+ (R10907, EC 1.1.1.363). Catalysed by glucose-6-phosphate 1-dehydrogenase: SIDU_04930, SIDU_16590.
2. D-Glucono-1,5-lactone 6-phosphate => 6-Phospho-D-gluconate. Reaction R02035 (SIDU_16595), as in step 2 of reaction sequence 5.
3. 6-Phospho-D-gluconate => D-Ribulose 5-phosphate. Reaction R01528 or R10221. No gene is listed for this step.
4. D-Ribulose 5-phosphate <=> D-Xylulose 5-phosphate. Reaction R01529 (SIDU_14065), as in step 4 of reaction sequence 4.
5. From the product of step 3: D-Ribulose 5-phosphate <=> D-Ribose 5-phosphate. Reaction R01056 (SIDU_04470), as in step 5 of reaction sequence 4.
6. D-Ribose 5-phosphate + D-Xylulose 5-phosphate <=> Sedoheptulose 7-phosphate + D-Glyceraldehyde 3-phosphate. Reaction R01641 (SIDU_07740), as in step 3 of reaction sequence 4.
7. Sedoheptulose 7-phosphate + D-Glyceraldehyde 3-phosphate <=> D-Erythrose 4-phosphate + D-Fructose 6-phosphate. Reaction R08575 (SIDU_01445), as in step 2 of reaction sequence 4.
8. D-Erythrose 4-phosphate + D-Xylulose 5-phosphate <=> D-Fructose 6-phosphate + D-Glyceraldehyde 3-phosphate. Reaction R01067 (SIDU_07740), as in step 1 of reaction sequence 4.
9. D-Fructose 6-phosphate <=> alpha-D-Glucose 6-phosphate. alpha-D-Glucose 6-phosphate <=> D-Fructose 6-phosphate (R13199, EC 5.3.1.9). Catalysed by glucose-6-phosphate isomerase: SIDU_05790.
10. alpha-D-Glucose 6-phosphate <=> beta-D-Glucose 6-phosphate (R02739, EC 5.3.1.9). Catalysed by glucose-6-phosphate isomerase: SIDU_05790.

Reaction sequence 13 (genes listed for only part of it)
1. Acetyl-CoA <=> Acetoacetyl-CoA. 2 Acetyl-CoA <=> CoA + Acetoacetyl-CoA (R00238, EC 2.3.1.9). Catalysed by acetyl-CoA C-acetyltransferase: SIDU_04965, SIDU_05850, SIDU_10955, SIDU_11695, SIDU_18410.
2. Acetoacetyl-CoA <=> (R)-3-Hydroxybutanoyl-CoA. (R)-3-Hydroxybutanoyl-CoA + NADP+ <=> Acetoacetyl-CoA + NADPH + H+ (R01977, EC 1.1.1.36). Catalysed by acetoacetyl-CoA reductase: SIDU_09075.
3. (R)-3-Hydroxybutanoyl-CoA <=> Crotonoyl-CoA. Reaction R03027. No gene is listed for this step.
4. Crotonoyl-CoA => (2S)-Ethylmalonyl-CoA. Reaction R09291. No gene is listed for this step.
5. (2S)-Ethylmalonyl-CoA <=> (2R)-Ethylmalonyl-CoA (R09979, EC 5.1.99.1). Catalysed by methylmalonyl-CoA/ethylmalonyl-CoA epimerase: SIDU_05815.
6. (2R)-Ethylmalonyl-CoA => (2S)-Methylsuccinyl-CoA. Reaction R09292. No gene is listed for this step.
7. (2S)-Methylsuccinyl-CoA => 2-Methylfumaryl-CoA. Reaction R09293. No gene is listed for this step.
8. 2-Methylfumaryl-CoA <=> L-erythro-3-Methylmalyl-CoA. Reaction R05076. No gene is listed for this step.
9. L-erythro-3-Methylmalyl-CoA <=> Propanoyl-CoA + Glyoxylate. Reaction R00934. No gene is listed for this step.
10. Glyoxylate <=> L-Malyl-CoA. Reaction R00473. No gene is listed for this step.
11. L-Malyl-CoA => (S)-Malate. Reaction R10612 (SIDU_01380), as in step 5 of reaction sequence 3.
12. From the product of step 9: Propanoyl-CoA => (S)-Methylmalonyl-CoA. Reaction R01859 (SIDU_05830, SIDU_05810), as in step 1 of reaction sequence 8.
13. (S)-Methylmalonyl-CoA => (R)-Methylmalonyl-CoA. Reaction R02765 (SIDU_05815), as in step 2 of reaction sequence 8.
14. (R)-Methylmalonyl-CoA => Succinyl-CoA. Reaction R00833 (SIDU_05820), as in step 3 of reaction sequence 8.

Reaction sequence 14 (genes listed for only part of it)
1. Phosphoenolpyruvate => Oxaloacetate. Orthophosphate + Oxaloacetate <=> H2O + Phosphoenolpyruvate + CO2 (R00345, EC 4.1.1.31). Catalysed by phosphoenolpyruvate carboxylase: SIDU_13670.
2. Oxaloacetate <=> L-Aspartate. Reaction R00355. No gene is listed for this step.
3. L-Aspartate <=> Oxaloacetate. Reaction R00355. No gene is listed for this step.
4. Oxaloacetate => Phosphoenolpyruvate. ATP + Oxaloacetate <=> ADP + Phosphoenolpyruvate + CO2 (R00341, EC 4.1.1.49). Catalysed by phosphoenolpyruvate carboxykinase (ATP): SIDU_08830.

Further reactions
* Acetyl-CoA => Malonyl-CoA. ATP + Acetyl-CoA + HCO3- <=> ADP + Orthophosphate + Malonyl-CoA (R00742, EC 6.4.1.2). Catalysed by acetyl-CoA carboxylase, biotin carboxylase subunit: SIDU_13490; acetyl-CoA carboxylase carboxyl transferase subunit alpha: SIDU_03010; acetyl-CoA carboxylase carboxyl transferase subunit beta: SIDU_04675; acetyl-CoA carboxylase biotin carboxyl carrier protein: SIDU_13485.
* 3-Hydroxypropionyl-CoA => Propenoyl-CoA. 3-Hydroxypropionyl-CoA <=> Propenoyl-CoA + H2O (R03045, EC 4.2.1.17). Catalysed by 3-hydroxyacyl-CoA dehydrogenase / enoyl-CoA hydratase / 3-hydroxybutyryl-CoA epimerase: SIDU_04960.
* 4-Hydroxybutyryl-CoA <=> Crotonoyl-CoA. 4-Hydroxybutyryl-CoA <=> Crotonoyl-CoA + H2O (R10782, EC 4.2.1.120). Catalysed by 4-hydroxybutyryl-CoA dehydratase / vinylacetyl-CoA-Delta-isomerase: SIDU_11465.
* Crotonoyl-CoA <=> (S)-3-Hydroxybutanoyl-CoA. (S)-3-Hydroxybutanoyl-CoA <=> Crotonoyl-CoA + H2O (R03026, EC 4.2.1.17). Catalysed by 3-hydroxyacyl-CoA dehydrogenase / enoyl-CoA hydratase / 3-hydroxybutyryl-CoA epimerase: SIDU_04960.
* (S)-3-Hydroxybutanoyl-CoA <=> Acetoacetyl-CoA. (S)-3-Hydroxybutanoyl-CoA + NAD+ <=> Acetoacetyl-CoA + NADH + H+ (R01975, EC 1.1.1.35). Catalysed by 3-hydroxyacyl-CoA dehydrogenase / enoyl-CoA hydratase / 3-hydroxybutyryl-CoA epimerase: SIDU_04960; 3-hydroxyacyl-CoA dehydrogenase: SIDU_15055, SIDU_16960, SIDU_17250.
* alpha-D-Glucose => alpha-D-Glucose 6-phosphate. ATP + alpha-D-Glucose <=> ADP + alpha-D-Glucose 6-phosphate (R01786, EC 2.7.1.2). Catalysed by glucokinase: SIDU_04920, SIDU_16605.
* Glycine => L-Serine. 5,10-Methylenetetrahydrofolate + Glycine + H2O <=> Tetrahydrofolate + L-Serine (R00945, EC 2.1.2.1). Catalysed by glycine hydroxymethyltransferase: glyA (SIDU_04465).
* D-Glycerate => 3-Phospho-D-glycerate. ATP + D-Glycerate <=> ADP + 3-Phospho-D-glycerate (R01514, EC 2.7.1.31). Catalysed by D-glycerate 3-kinase: SIDU_00375.
* Acetate => Acetyl-CoA. ATP + Acetate + CoA <=> AMP + Diphosphate + Acetyl-CoA (R00235, EC 6.2.1.1). Catalysed by acetyl-CoA synthetase: SIDU_16405, SIDU_18315.
* 10-Formyltetrahydrofolate => 5,10-Methenyltetrahydrofolate. 5,10-Methenyltetrahydrofolate + H2O <=> 10-Formyltetrahydrofolate + H+ (R01655, EC 3.5.4.9). Catalysed by methylenetetrahydrofolate dehydrogenase (NADP+) / methenyltetrahydrofolate cyclohydrolase: SIDU_10370.
* 5,10-Methenyltetrahydrofolate => 5,10-Methylenetetrahydrofolate. 5,10-Methylenetetrahydrofolate + NADP+ <=> 5,10-Methenyltetrahydrofolate + NADPH (R01220, EC 1.5.1.5). Catalysed by methylenetetrahydrofolate dehydrogenase (NADP+) / methenyltetrahydrofolate cyclohydrolase: SIDU_10370.
* 5,10-Methylenetetrahydrofolate => 5-Methyltetrahydrofolate. 5-Methyltetrahydrofolate + NAD+ <=> 5,10-Methylenetetrahydrofolate + NADH + H+ (R07168, EC 1.5.1.54). Catalysed by methylenetetrahydrofolate reductase (NADH): SIDU_00295.
* 3-Oxopropanoate => Acetyl-CoA. 3-Oxopropanoate + CoA + NAD+ <=> Acetyl-CoA + CO2 + NADH + H+ (R00705, EC 1.2.1.18, 1.2.1.27). Catalysed by malonate-semialdehyde dehydrogenase (acetylating) / methylmalonate-semialdehyde dehydrogenase: SIDU_18215.
* 3-Oxopropanoate => Acetyl-CoA. 3-Oxopropanoate + CoA + NADP+ <=> Acetyl-CoA + CO2 + NADPH + H+ (R00706, EC 1.2.1.18). Catalysed by malonate-semialdehyde dehydrogenase (acetylating) / methylmalonate-semialdehyde dehydrogenase: SIDU_18215.
* 2-Dehydro-3-deoxy-D-gluconate => 2-Dehydro-3-deoxy-6-phospho-D-gluconate. ATP + 2-Dehydro-3-deoxy-D-gluconate <=> ADP + 2-Dehydro-3-deoxy-6-phospho-D-gluconate (R01541, EC 2.7.1.45). Catalysed by 2-dehydro-3-deoxygluconokinase: SIDU_04040.
* D-Ribose 5-phosphate <=> 5-Phospho-alpha-D-ribose 1-diphosphate. ATP + D-Ribose 5-phosphate <=> AMP + 5-Phospho-alpha-D-ribose 1-diphosphate (R01049, EC 2.7.6.1). Catalysed by ribose-phosphate pyrophosphokinase: SIDU_12160, SIDU_14505.
* (Z)-But-2-ene-1,2,3-tricarboxylate <=> (2S,3R)-3-Hydroxybutane-1,2,3-tricarboxylate. (2S,3R)-3-Hydroxybutane-1,2,3-tricarboxylate <=> (Z)-But-2-ene-1,2,3-tricarboxylate + H2O (R04425, EC 4.2.1.99). Catalysed by aconitate hydratase A / 2-methylisocitrate dehydratase: SIDU_03800.
* Pyruvate => Acetyl-CoA. Pyruvate + CoA + NAD+ <=> Acetyl-CoA + CO2 + NADH + H+ (R00209, EC 1.2.1.104). Catalysed by pyruvate dehydrogenase E1 component subunit alpha: SIDU_07355; pyruvate dehydrogenase E1 component subunit beta: SIDU_07350; dihydrolipoyl dehydrogenase: SIDU_02865, SIDU_05045; pyruvate dehydrogenase E2 component (dihydrolipoyllysine-residue acetyltransferase): SIDU_05035.
* (S)-3-Hydroxybutanoyl-CoA <=> Acetoacetyl-CoA. (S)-3-Hydroxybutanoyl-CoA + NADP+ <=> Acetoacetyl-CoA + NADPH + H+ (R01976, EC 1.1.1.157). Catalysed by 3-hydroxybutyryl-CoA dehydrogenase: SIDU_16225.
* 2-Oxoglutarate => Succinyl-CoA. 2-Oxoglutarate + CoA + NAD+ <=> Succinyl-CoA + CO2 + NADH + H+ (R08549, EC 1.2.1.105). Catalysed by 2-oxoglutarate dehydrogenase E1 component: sucA; dihydrolipoyl dehydrogenase: SIDU_02865, SIDU_05045; 2-oxoglutarate dehydrogenase E2 component (dihydrolipoamide succinyltransferase): SIDU_02855.
* alpha-D-Glucose 6-phosphate <=> beta-D-Fructose 6-phosphate (R02740, EC 5.3.1.9). Catalysed by glucose-6-phosphate isomerase: SIDU_05790.
* L-Serine => Ammonia + Pyruvate. L-Serine <=> Pyruvate + Ammonia (R00220, EC 4.3.1.17, 4.3.1.19). Catalysed by L-serine dehydratase: SIDU_07890; threonine dehydratase: SIDU_07005.
* Formaldehyde => Formate. S-Formylglutathione + H2O <=> Formate + Glutathione (R00527, EC 3.1.2.12). Catalysed by S-formylglutathione hydrolase: SIDU_11970.
* Formaldehyde => Formate. S-(Hydroxymethyl)glutathione + NAD+ <=> S-Formylglutathione + NADH + H+ (R06983, EC 1.1.1.284). Catalysed by S-(hydroxymethyl)glutathione dehydrogenase / alcohol dehydrogenase: SIDU_11965, SIDU_13870.
* D-Glucono-1,5-lactone => D-Gluconic acid. D-Glucono-1,5-lactone + H2O <=> D-Gluconic acid (R01519, EC 3.1.1.17). Catalysed by gluconolactonase: SIDU_17630.

The pathway described above: Carbon metabolism - Sphingobium indicum B90A
KEGG pathway sinb01200
Class: Pathway map

Carbon metabolism is the most basic aspect of life. This map presents an overall view of central carbon metabolism, where the number of carbons is shown for each compound denoted by a circle, excluding a cofactor (CoA, CoM, THF, or THMPT) that is replaced by an asterisk. The map contains carbon utilization pathways of glycolysis (map00010), pentose phosphate pathway (map00030), and citrate cycle (map00020), and six known carbon fixation pathways (map00710 and map00720) as well as some pathways of methane metabolism (map00680). The six carbon fixation pathways are: (1) reductive pentose phosphate cycle (Calvin cycle) in plants and cyanobacteria that perform oxygenic photosynthesis, (2) reductive citrate cycle in photosynthetic green sulfur bacteria and some chemolithoautotrophs, (3) 3-hydroxypropionate bi-cycle in photosynthetic green nonsulfur bacteria, two variants of 4-hydroxybutyrate pathways in Crenarchaeota called (4) hydroxypropionate-hydroxybutyrate cycle and (5) dicarboxylate-hydroxybutyrate cycle, and (6) reductive acetyl-CoA pathway in methanogenic bacteria.

Modules complete in this genome
* Serine biosynthesis, glycerate-3P => serine (M00020)
* Cysteine biosynthesis, serine => cysteine (M00021)
* Citrate cycle, first carbon oxidation, oxaloacetate => 2-oxoglutarate (M00010)
* Citrate cycle, second carbon oxidation, 2-oxoglutarate => oxaloacetate (M00011)
* Glyoxylate cycle (M00012)
* Glycolysis, core module involving three-carbon compounds (M00002)
* PRPP biosynthesis, ribose-5P => PRPP (M00005)
* Pentose phosphate pathway, non-oxidative phase, fructose-6P => ribose-5P (M00007)
* Entner-Doudoroff pathway, glucose-6P => glyceraldehyde-3P + pyruvate (M00008)
* Citrate cycle (TCA cycle, Krebs cycle) (M00009)
* Propanoyl-CoA metabolism, propanoyl-CoA => succinyl-CoA (M00741)
* Glycine cleavage system (M00621)
* CAM (Crassulacean acid metabolism), dark (M00168)
* Pyruvate oxidation, pyruvate => acetyl-CoA (M00307)
* CAM (Crassulacean acid metabolism), light (M00169)
